Pathway: Selenocompound metabolism - Wigglesworthia glossinidia endosymbiont of Glossina brevipalpis
KEGG pathway wbr00450
Organism: Wigglesworthia glossinidia endosymbiont of Glossina brevipalpis (Prokaryotes > Bacteria > Enterobacteria > Wigglesworthia)
Projected from a reference pathway through KEGG orthologs, so not all of it need apply to this organism.
Class: Metabolism > Metabolism of other amino acids

Reactions
L-Selenocysteine => L-Alanine + Hydrogen selenide. L-Selenocysteine + Reduced acceptor <=> Hydrogen selenide + L-Alanine + Acceptor (R03599, EC 4.4.1.16). Catalysed by cysteine desulfurase / selenocysteine lyase: b1680.
L-Selenomethionine => Selenomethionyl-tRNA(Met). ATP + L-Selenomethionine + tRNA(Met) <=> AMP + Diphosphate + Selenomethionyl-tRNA(Met) (R04773, EC 6.1.1.10). Catalysed by methionyl-tRNA synthetase: metG.
Selenite => Hydrogen selenide. Hydrogen selenide + 3 NADP+ + 3 H2O <=> Selenite + 3 NADPH + 5 H+ (R03596, EC 1.8.1.9). Catalysed by thioredoxin reductase (NADPH): trxB.
Methylselenic acid => Methaneselenol. 2 NADPH + 2 H+ + Methylselenic acid <=> 2 NADP+ + 2 H2O + Methaneselenol (R09372, EC 1.8.1.9). Catalysed by thioredoxin reductase (NADPH): trxB.
